CFT073 (PaulineGHG/aucomana): Ac/N-end rule pathway
Organism: an organism or community that the file does not name
6 reactions and 1 gene.

1. Methionine aminopeptidase (RXN-17873)
   an N-terminal-L-methionyl-L-alanyl-[protein] + H2O => an N-terminal L-alanyl-[protein] + L-methionine  (cytosol)
   Genes: c0203

2. Methionine aminopeptidase (RXN-17874)
   an N-terminal-L-methionyl-L-cysteinyl-[protein] + H2O => an N-terminal L-cysteinyl-[protein] + L-methionine  (cytosol)
   Genes: c0203

3. Methionine aminopeptidase (RXN-17875)
   an N-terminal-L-methionyl-glycyl-[protein] + H2O => an N-terminal glycyl-[protein] + L-methionine  (cytosol)
   Genes: c0203

4. Methionine aminopeptidase (RXN-17876)
   an N-terminal-L-methionyl-L-seryl-[protein] + H2O => an N-terminal L-seryl-[protein] + L-methionine  (cytosol)
   Genes: c0203

5. Methionine aminopeptidase (RXN-17877)
   an N-terminal-L-methionyl-L-threonyl-[protein] + H2O => an N-terminal L-threonyl-[protein] + L-methionine  (cytosol)
   Genes: c0203

6. Methionine aminopeptidase (RXN-17878)
   an N-terminal-L-methionyl-L-valyl-[protein] + H2O => an N-terminal L-valyl-[protein] + L-methionine  (cytosol)
   Genes: c0203